2702.481 (emmamglass/bacterialvaginosis_interactions): Metabolism of xenobiotics by cytochrome P450
Organism: Gardnerella vaginalis
20 reactions and 2 genes.
The model file names no subsystems; reactions are grouped by the subsystem or pathway that their identifiers have in BiGG, VMH, KEGG or MetaCyc, so a group may be only a fragment of its pathway.
The model names genes by KEGG entries, such as gvg:HMPREF0421_20841. These are probably homologs, not this organism's own genes.

1. Trichloroethanol:NAD+ oxidoreductase, EC 1.1.1.1
   Chloral hydrate + NADH + H+ <-> Trichloroethanol + H2O + NAD  (cytosol)
   Genes: gvg:HMPREF0421_20841

2. glutathione-S-transferase, EC 2.5.1.18
   2,3-Epoxyaflatoxin B1 + GSH <-> Aflatoxin B1exo-8,9-epoxide-GSH  (cytosol)
   Genes: abs:AZOBR_p1130155

3. 1,1-Dichloroethylene-Epoxide:Glutathione S-(Chloroepoxyethyl)Transferase [2-(S-Glutathionyl)Acetyl-Chloride-Forming], EC 2.5.1.18
   2,2-Dichlorooxirane + GSH <-> 2-(S-Glutathionyl)acetyl chloride + H+ + Cl-  (cytosol)
   Genes: abs:AZOBR_p1130155

4. Trichloroethene:Glutathione S-(1,2-Dichlorovinyl)Transferase, EC 2.5.1.18
   TCE + GSH <-> DCVG + H+ + Cl-  (cytosol)
   Genes: abs:AZOBR_p1130155

5. 2-(S-Glutathionyl)Acetyl-Chloride:Glutathione 2-(S-Glutathionyl)Acetyltransferase, EC 2.5.1.18
   GSH + 2-(S-Glutathionyl)acetyl chloride <-> 2-(S-Glutathionyl)acetyl glutathione + H+ + Cl-  (cytosol)
   Genes: abs:AZOBR_p1130155

6. Chloroacetyl-Chloride:Glutathione S-Chloroacetyltransferase, EC 2.5.1.18
   Chloroacetyl chloride + GSH <-> S-(2-Chloroacetyl)glutathione + H+ + Cl-  (cytosol)
   Genes: abs:AZOBR_p1130155

7. 1-Nitro-5-Hydroxy-6-Glutathionyl-5,6-Dihydronaphthalene Glutathione-Lyase (Epoxide-Forming), EC 2.5.1.18
   1-Nitronaphthalene-5,6-oxide + GSH <-> 1-Nitro-5-hydroxy-6-glutathionyl-5,6-dihydronaphthalene  (cytosol)
   Genes: abs:AZOBR_p1130155

8. 1-Nitro-7-Hydroxy-8-Glutathionyl-7,8-Dihydronaphthalene Glutathione-Lyase (Epoxide-Forming), EC 2.5.1.18
   1-Nitronaphthalene-7,8-oxide + GSH <-> 1-Nitro-7-hydroxy-8-glutathionyl-7,8-dihydronaphthalene  (cytosol)
   Genes: abs:AZOBR_p1130155

9. 2,3-Dihydro-2-S-Glutathionyl-3-Hydroxy Bromobenzene Glutathione-Lyase (Epoxide-Forming), EC 2.5.1.18
   Bromobenzene-2,3-oxide + GSH <-> 2,3-Dihydro-2-S-glutathionyl-3-hydroxy bromobenzene  (cytosol)
   Genes: abs:AZOBR_p1130155

10. 7,8-dihydro-7-hydroxy-8-S-glutathionyl-benzo[a]pyrene hydrolase, EC 2.5.1.18
   Benzo[a]pyrene-cis-7,8-dihydrodiol + GSH <-> 7,8-Dihydro-7-hydroxy-8-S-glutathionyl-benzo[a]pyrene + H2O  (cytosol)
   Genes: abs:AZOBR_p1130155

11. (1S)-Hydroxy-(2S)-Glutathionyl-1,2-Dihydronaphthalene Glutathione-Lyase (Epoxide-Forming), EC 2.5.1.18
   (1S,2R)-Naphthalene epoxide + GSH <-> (1S)-Hydroxy-(2S)-glutathionyl-1,2-dihydronaphthalene  (cytosol)
   Genes: abs:AZOBR_p1130155

12. S-(2,2-Dichloro-1-Hydroxy)Ethyl-Glutathione 2,2-Dichloroacetaldehyde-Lyase (Glutathione-Forming), EC 2.5.1.18
   2,2-Dichloroacetaldehyde + GSH <-> S-(2,2-Dichloro-1-hydroxy)ethyl glutathione  (cytosol)
   Genes: abs:AZOBR_p1130155

13. 4,5-Dihydro-4-Hydroxy-5-S-Glutathionyl-Benzo[A]Pyrene Glutathione-Lyase (Epoxide-Forming), EC 2.5.1.18
   Benzo[a]pyrene-4,5-oxide + GSH <-> 4,5-Dihydro-4-hydroxy-5-S-glutathionyl-benzo[a]pyrene  (cytosol)
   Genes: abs:AZOBR_p1130155

14. 2-Bromoacetaldehyde:Glutathione S-(Formylmethyl)Transferase, EC 2.5.1.18
   2-Bromoacetaldehyde + GSH <-> HBr + S-(Formylmethyl)glutathione + H+  (cytosol)
   Genes: abs:AZOBR_p1130155

15. 1,2-Dibromoethane:Glutathione Ethylenetransferase, EC 2.5.1.18
   1,2-Dibromoethane + GSH <-> Glutathione episulfonium ion + H+ + 2 HBr  (cytosol)
   Genes: abs:AZOBR_p1130155

16. (1R)-Glutathionyl-(2R)-Hydroxy-1,2-Dihydronaphthalene Glutathione-Lyase (Epoxide-Forming), EC 2.5.1.18
   GSH + (1S,2R)-Naphthalene epoxide <-> (1R)-Glutathionyl-(2R)-hydroxy-1,2-dihydronaphthalene  (cytosol)
   Genes: abs:AZOBR_p1130155

17. 3,4-Dihydro-3-Hydroxy-4-S-Glutathionyl Bromobenzene Glutathione-Lyase (Epoxide-Forming), EC 2.5.1.18
   Bromobenzene-3,4-oxide + GSH <-> 3,4-Dihydro-3-hydroxy-4-S-glutathionyl bromobenzene  (cytosol)
   Genes: abs:AZOBR_p1130155

18. 1-Nitro-5-Glutathionyl-6-Hydroxy-5,6-Dihydronaphthalene Glutathione-Lyase (Epoxide-Forming), EC 2.5.1.18
   GSH + 1-Nitronaphthalene-5,6-oxide <-> 1-Nitro-5-glutathionyl-6-hydroxy-5,6-dihydronaphthalene  (cytosol)
   Genes: abs:AZOBR_p1130155

19. (1R)-Hydroxy-(2R)-Glutathionyl-1,2-Dihydronaphthalene Glutathione-Lyase (Epoxide-Forming), EC 2.5.1.18
   (1R,2S)-Naphthalene epoxide + GSH <-> (1R)-Hydroxy-(2R)-glutathionyl-1,2-dihydronaphthalene  (cytosol)
   Genes: abs:AZOBR_p1130155

20. 1-Nitro-7-Glutathionyl-8-Hydroxy-7,8-Dihydronaphthalene Glutathione-Lyase (Epoxide-Forming), EC 2.5.1.18
   GSH + 1-Nitronaphthalene-7,8-oxide <-> 1-Nitro-7-glutathionyl-8-hydroxy-7,8-dihydronaphthalene  (cytosol)
   Genes: abs:AZOBR_p1130155

Genes: gvg:HMPREF0421_20841, abs:AZOBR_p1130155